Fischerella-sp-NIES-3754 (paromita98/RECONSTRUCTION-OF-GENOME-SCALE-METABOLIC-MODEL): glycine cleavage
Organism: an organism or community that the file does not name
10 reactions and 5 genes.

1. pyruvate:NAD+ 2-oxidoreductase (CoA-acetylating), EC 1.8.1.4, 1.6.4.3
   Pyruvate + NAD + CoA -> CO2 + NADH + Acetyl-CoA  (cytosol)
   Genes: NZ_AP017305_1_3280516_3281868 or NZ_AP017305_1_3692508_3691099 or NZ_AP017305_1_4271155_4269857

2. glycine synthase, EC 1.4.4.2
   NAD + Glycine + Tetrahydrofolate -> CO2 + NH3 + NADH + 5-10-Methylenetetrahydrofolate  (cytosol)
   Genes: NZ_AP017305_1_858697_861516 or NZ_AP017305_1_3280516_3281868 or NZ_AP017305_1_3692508_3691099 or NZ_AP017305_1_4271155_4269857 or NZ_AP017305_1_856744_857832

3. Dihydrolipoamide:NAD+ oxidoreductase, EC 1.8.1.4, 1.6.4.3
   NAD + Dihydrolipoamide <-> H+ + NADH + Lipoamide  (cytosol)
   Genes: NZ_AP017305_1_3280516_3281868 or NZ_AP017305_1_3692508_3691099 or NZ_AP017305_1_4271155_4269857

4. 2-oxoadipate dehydrogenase complex, EC 1.8.1.4, 1.6.4.3
   H+ + NAD + CoA + 2-Oxoadipate -> CO2 + NADH + Glutaryl-CoA  (cytosol)
   Genes: NZ_AP017305_1_3280516_3281868 or NZ_AP017305_1_3692508_3691099 or NZ_AP017305_1_4271155_4269857

5. S-Aminomethyldihydrolipoylprotein:(6S)-tetrahydrofolate aminomethyltransferase (ammonia-forming), EC 2.1.2.10
   H2O + 5-10-Methenyltetrahydrofolate <-> H+ + 5-Formyltetrahydrofolate  (cytosol)
   Genes: NZ_AP017305_1_856744_857832

6. 2-Oxoglutarate dehydrogenase complex, EC 1.8.1.4, 1.6.4.3
   NAD + 2-Oxoglutarate + CoA -> CO2 + NADH + Succinyl-CoA  (cytosol)
   Genes: NZ_AP017305_1_3280516_3281868 or NZ_AP017305_1_3692508_3691099 or NZ_AP017305_1_4271155_4269857

7. enzyme N6-(dihydrolipoyl)lysine:NAD+ oxidoreductase, EC 1.8.1.4, 1.6.4.3
   NAD + Dihydrolipoamide-E <-> H+ + NADH + Enzyme N6-(lipoyl)lysine  (cytosol)
   Genes: NZ_AP017305_1_3280516_3281868 or NZ_AP017305_1_3692508_3691099 or NZ_AP017305_1_4271155_4269857

8. glycine:lipoylprotein oxidoreductase (decarboxylating and acceptor-aminomethylating), EC 1.4.4.2
   H+ + Glycine + Lipoylprotein <-> CO2 + S-Aminomethyldihydrolipoylprotein  (cytosol)
   Genes: NZ_AP017305_1_858697_861516

9. S-aminomethyldihydrolipoylprotein:(6S)-tetrahydrofolate aminomethyltransferase (ammonia-forming), EC 2.1.2.10
   Tetrahydrofolate + S-Aminomethyldihydrolipoylprotein -> NH3 + 5-10-Methylenetetrahydrofolate + Dihydrolipolprotein  (cytosol)
   Genes: NZ_AP017305_1_856744_857832

10. dihydrolipoylprotein:NAD+ oxidoreductase, EC 1.8.1.4, 1.6.4.3
   NAD + Dihydrolipolprotein <-> H+ + NADH + Lipoylprotein  (cytosol)
   Genes: NZ_AP017305_1_3280516_3281868 or NZ_AP017305_1_3692508_3691099 or NZ_AP017305_1_4271155_4269857